Xenobiotic tolerance in an organism or community that the file does not name
Subsystem of 4359 (SBRG/Pseudomonas_putida_GEMs), a genome-scale metabolic model of an organism or community that the file does not name. It holds 10 reactions and 9 genes.
The model file names no subsystems; reactions are grouped by the subsystem or pathway that their identifiers have in BiGG, VMH, KEGG or MetaCyc, so a group may be only a fragment of its pathway.

reaction | equation | compartment | EC | gene rule | PMID
TNTR1: TNT nitroreductase 4 Hydroxylamino 2 6 dinitrotoluene | H+ + 2 NADPH + 2 4 6 Trinitrotoluene => 4 Hydroxylamino 2 6 dinitrotoluene + H2O + 2 NADP+ | cytosol | - | PP_1254 or PP_0920 or PP_1478 or PP_3173 | -
TNTHAC1: 2 4 6 dinitrotoluene meisenheimer dihydrideTNT derived hydroxylamines condensation | 4 Hydroxylamino 2 6 dinitrotoluene + 2 4 6 trinitrotoluene Meisenheimer dihydride complex => N N bis 3 5 dinitrotolyl amine + H2O + Nitrite | cytosol | - | PP_s0001 | -
DNTAep: N N bis 3 5 dinitrotolyl amine extrusion pump | N N bis 3 5 dinitrotolyl amine [cytosol] + H+ [compartment p] => N N bis 3 5 dinitrotolyl amine [extracellular space] + H+ [cytosol] | several | - | PP_3425 and PP_3426 and PP_3427 | -
TNTR1x: TNT nitroreductase 4 Hydroxylamino 2 6 dinitrotoluene | H+ + 2 NADH + 2 4 6 Trinitrotoluene => 4 Hydroxylamino 2 6 dinitrotoluene + H2O + 2 NAD+ | cytosol | - | nfnB [PP_2432] | -
TNTR2: TNT nitroreductase 2 Hydroxylamino 4 6 dinitrotoluene | H+ + 2 NADPH + 2 4 6 Trinitrotoluene => 2 Hydroxylamino 4 6 dinitrotoluene + H2O + 2 NADP+ | cytosol | - | PP_1254 or PP_0920 or PP_1478 or PP_3173 | -
TNTHAC2: 2 4 6 dinitrotoluene meisenheimer dihydrideTNT derived hydroxylamines condensation | 2 Hydroxylamino 4 6 dinitrotoluene + 2 4 6 trinitrotoluene Meisenheimer dihydride complex => N 2 methyl 3 5 dinitrophenyl 4 methyl 3 5 dinitroaniline + H2O + Nitrite | cytosol | - | PP_s0001 | -
MDNTHAep: N 2 methyl 3 5 dinitrophenyl 4 methyl 3 5 dinitroaniline extrusion pump | N 2 methyl 3 5 dinitrophenyl 4 methyl 3 5 dinitroaniline [cytosol] + H+ [compartment p] => N 2 methyl 3 5 dinitrophenyl 4 methyl 3 5 dinitroaniline [extracellular space] + H+ [cytosol] | several | - | PP_3425 and PP_3426 and PP_3427 | -
TNTR3: TNT nitroreductase Meisenheimer monohydride complex forming | H+ + NADPH + 2 2 4 6 Trinitrotoluene => NADP+ + 2 2 4 6 Trinitrotoluene Meisenheimer monohydride complex | cytosol | - | PP_0920 | -
TNTR4: TNT nitroreductase Meisenheimer dihydride complex forming | H+ + NADPH + 2 2 4 6 Trinitrotoluene Meisenheimer monohydride complex => NADP+ + 2 2 4 6 trinitrotoluene Meisenheimer dihydride complex | cytosol | - | PP_0920 | -
TNTep: 2 4 6 trinitrotoluene extrusion pump | H+ [compartment p] + 2 4 6 Trinitrotoluene [cytosol] => H+ [cytosol] + 2 4 6 Trinitrotoluene [extracellular space] | several | - | PP_3425 and PP_3426 and PP_3427 | -

Genes: PP_3425, PP_3426, PP_3427, PP_s0001, PP_1254, PP_0920, PP_1478, PP_3173, nfnB